# Cardiolipin Biosynthesis CL(18:2(9Z,12Z)/18:2(9Z,12Z)/22:6(4Z,7Z,10Z,13Z,16Z,19Z)/20:4(5Z,8Z,11Z,14Z)) (SMP0029448, PW030325)

Organism: Homo sapiens
Category: Metabolite Pathway / Metabolic

## Summary
Cardiolipin (CL) is an important component of the inner mitochondrial membrane where it constitutes about 20% of the total lipid composition. It is essential for the optimal function of numerous enzymes that are involved in mitochondrial energy metabolism. (Wikipedia) Cardiolipin biosynthesis occurs mainly in the mitochondria, but there also exists an alternative synthesis route for CDP-diacylglycerol that takes place in the endoplasmic reticulum. This second route may supplement this pathway. All membrane-localized enzymes are coloured dark green in the image. First, dihydroxyacetone phosphate (or glycerone phosphate) from glycolysis is used by the cytosolic enzyme glycerol-3-phosphate dehydrogenase [NAD(+)] to synthesize sn-glycerol 3-phosphate. Second, the mitochondrial outer membrane enzyme glycerol-3-phosphate acyltransferase esterifies an acyl-group to the sn-1 position of sn-glycerol 3-phosphate to form 1-acyl-sn-glycerol 3-phosphate (lysophosphatidic acid or LPA). Third, the enzyme 1-acyl-sn-glycerol-3-phosphate acyltransferase converts LPA into phosphatidic acid (PA or 1,2-diacyl-sn-glycerol 3-phosphate) by esterifying an acyl-group to the sn-2 position of the glycerol backbone. PA is then transferred to the inner mitochondrial membrane to continue cardiolipin synthesis. Fourth, magnesium-dependent phosphatidate cytidylyltransferase catalyzes the conversion of PA into CDP-diacylglycerol. Fifth, CDP-diacylglycerol--glycerol-3-phosphate 3-phosphatidyltransferase synthesizes phosphatidylglycerophosphate (PGP). Sixth, phosphatidylglycerophosphatase and protein-tyrosine phosphatase dephosphorylates PGP to form phosphatidylglycerol (PG). Last, cardiolipin synthase catalyzes the synthesis of cardiolipin by transferring a phosphatidyl group from a second CDP-diacylglycerol to PG. It requires a divalent metal cation cofactor.

## Steps
1. NADH + Dihydroxyacetone phosphate + Hydrogen Ion => NAD + Glycerol 3-phosphate; catalyst: Glycerol-3-phosphate dehydrogenase [NAD(+)], cytoplasmic (GPD1)
2. Linoleoyl-CoA + Glycerol 3-phosphate => Coenzyme A + LPA(18:2(9Z,12Z)/0:0); catalyst: Glycerol-3-phosphate acyltransferase 1, mitochondrial (GPAM)
3. Linoleoyl-CoA + LPA(18:2(9Z,12Z)/0:0) => Coenzyme A + PA(18:2(9Z,12Z)/18:2(9Z,12Z)); catalyst: 1-acyl-sn-glycerol-3-phosphate acyltransferase epsilon (AGPAT5)
4. Cytidine triphosphate + PA(18:2(9Z,12Z)/18:2(9Z,12Z)) => CDP-DG(18:2(9Z,12Z)/18:2(9Z,12Z)) + Pyrophosphate; catalyst: Phosphatidate cytidylyltransferase 2 (CDS2); EC 2.7.7.41
5. CDP-DG(18:2(9Z,12Z)/18:2(9Z,12Z)) + Glycerol 3-phosphate => Cytidine monophosphate + PGP(18:2(9Z,12Z)/18:2(9Z,12Z)); catalyst: CDP-diacylglycerol--glycerol-3-phosphate 3-phosphatidyltransferase, mitochondrial (PGS1); EC 2.7.8.5
6. Water + PGP(18:2(9Z,12Z)/18:2(9Z,12Z)) => Phosphate + PG(18:2(9Z,12Z)/18:2(9Z,12Z)); catalyst: Phosphatidylglycerophosphatase and protein-tyrosine phosphatase 1 (PTPMT1)
7. CDP-DG(22:6(4Z,7Z,10Z,13Z,16Z,19Z)/20:4(5Z,8Z,11Z,14Z)) + PG(18:2(9Z,12Z)/18:2(9Z,12Z)) => Cytidine monophosphate + CL(18:2(9Z,12Z)/18:2(9Z,12Z)/22:6(4Z,7Z,10Z,13Z,16Z,19Z)/20:4(5Z,8Z,11Z,14Z)); catalyst: Cardiolipin synthase (CRLS1)

## Linked pathways
Glycolysis via Dihydroxyacetone phosphate

## Proteins
Phosphatidate cytidylyltransferase 2 (CDS2, O95674); Cardiolipin synthase (CRLS1, Q9UJA2); CDP-diacylglycerol--glycerol-3-phosphate 3-phosphatidyltransferase, mitochondrial (PGS1, Q32NB8); Glycerol-3-phosphate acyltransferase 1, mitochondrial (GPAM, Q9HCL2); Glycerol-3-phosphate dehydrogenase [NAD(+)], cytoplasmic (GPD1, P21695); Phosphatidylglycerophosphatase and protein-tyrosine phosphatase 1 (PTPMT1, Q8WUK0); 1-acyl-sn-glycerol-3-phosphate acyltransferase epsilon (AGPAT5, Q9NUQ2)

## Metabolites
CDP-DG(18:2(9Z,12Z)/18:2(9Z,12Z)); CDP-DG(22:6(4Z,7Z,10Z,13Z,16Z,19Z)/20:4(5Z,8Z,11Z,14Z)); CL(18:2(9Z,12Z)/18:2(9Z,12Z)/22:6(4Z,7Z,10Z,13Z,16Z,19Z)/20:4(5Z,8Z,11Z,14Z)); Coenzyme A; Cytidine monophosphate; Cytidine triphosphate; Dihydroxyacetone phosphate; Glycerol 3-phosphate; Hydrogen Ion; LPA(18:2(9Z,12Z)/0:0); Linoleoyl-CoA; NAD; NADH; PA(18:2(9Z,12Z)/18:2(9Z,12Z)); PG(18:2(9Z,12Z)/18:2(9Z,12Z)); PGP(18:2(9Z,12Z)/18:2(9Z,12Z)); Phosphate; Pyrophosphate; Water

## References
PMID 16678169, PMID 21173190, PMID 22409430, PMID 18238778, PMID 16460752, PMID 24549054, PMID 7772607, PMID 14702039, PMID 17974005